# Novobiocin biosynthesis - Enterobacter sp. JJBC
KEGG pathway entj00401
Organism: Enterobacter sp. JJBC (Prokaryotes > Bacteria > Enterobacteria > Enterobacter)
Derived from the reference map by orthology, which does not show that the pathway is active here.
Only part of this genome's gene assignments is listed here.
Class: Metabolism > Biosynthesis of other secondary metabolites

Reactions
  L-Tyrosine <=> 3-(4-Hydroxyphenyl)pyruvate. L-Tyrosine + 2-Oxoglutarate <=> 3-(4-Hydroxyphenyl)pyruvate + L-Glutamate (R00734, EC 2.6.1.57, 2.6.1.9). Catalysed by histidinol-phosphate aminotransferase: hisC (RY075_14900); aromatic-amino-acid transaminase: tyrB (RY075_01635).
  Prephenate => 3-(4-Hydroxyphenyl)pyruvate. Prephenate + NAD+ <=> 3-(4-Hydroxyphenyl)pyruvate + CO2 + NADH + H+ (R01728, EC 1.3.1.12). Catalysed by chorismate mutase / prephenate dehydrogenase: tyrA (RY075_17340).
